One subsystem of KBase model GCF_000252445.1, a genome-scale metabolic model of Deinococcus gobiensis I-0: 12 reactions and 16 genes.
The model file names no subsystems; reactions are grouped by the subsystem or pathway that their identifiers have in BiGG, VMH, KEGG or MetaCyc, so a group may be only a fragment of its pathway.

- 2 H+ [cytosol] + H2 [cytosol] + Ubiquinone-8 [cytosol] => 2 H+ [extracellular space] + Ubiquinol-8 [cytosol]. hydrogenase (ubiquinone-8: 2 protons) (EC 1.18.99.1), encoded by DGO_RS15975.
- FADH2 + Ubiquinone-8 => FAD + H+ + Ubiquinol-8 in the cytosol. succinate dehyrdogenase, encoded by (DGO_RS07085 and DGO_RS07080) or DGO_RS07090.
- NADH + H+ + 2-Demethylmenaquinone 8 => NAD + 2-Demethylmenaquinol 8 in the cytosol. quinone reductase (EC 1.6.5.2, 1.6.5.3), encoded by DGO_RS12785 and DGO_RS10790.
- NADH [cytosol] + 3.8 H+ [cytosol] + 2-Demethylmenaquinone 8 [cytosol] <=> NAD [cytosol] + 2.8 H+ [extracellular space] + 2-Demethylmenaquinol 8 [cytosol]. NADH dehydrogenase (demethylmenaquinone-8 & 2.8 protons) (EC 1.6.5.3), encoded by DGO_RS06005.
- L-Lactate + Ubiquinone-8 => Pyruvate + Ubiquinol-8 in the cytosol. lactate oxidation (EC 1.1.2.3), encoded by DGO_RS00045.
- 2 H+ [cytosol] + Nitrate [cytosol] + Ubiquinol-8 [cytosol] => H2O [cytosol] + 2 H+ [extracellular space] + Nitrite [cytosol] + Ubiquinone-8 [cytosol]. Nitrate reductase (Ubiquinol-8) (EC 1.7.99.4), encoded by DGO_RS15185.
- 2 H+ [cytosol] + Nitrate [cytosol] + Menaquinol 8 [cytosol] <=> H2O [cytosol] + 2 H+ [extracellular space] + Nitrite [cytosol] + Menaquinone 8 [cytosol]. Nitrate reductase (Menaquinol-8), encoded by DGO_RS15190 or DGO_RS15185.
- NADH + H+ + Menaquinone 8 => NAD + Menaquinol 8 in the cytosol. NADH dehydrogenase (menaquinone-8 & 0 protons) (EC 1.6.5.3), encoded by DGO_RS12785 and DGO_RS10790.
- 0.5 O2 [cytosol] + 2 H+ [cytosol] + Menaquinol 8 [cytosol] => H2O [cytosol] + 2 H+ [extracellular space] + Menaquinone 8 [cytosol]. cytochrome oxidase bd (menaquinol-8: 2 protons), encoded by (DGO_RS01525 and DGO_RS15510) or DGO_RS15975 or DGO_RS01530 or DGO_RS15980 or DGO_RS07095.
- NADH [cytosol] + 3 H+ [cytosol] + Menaquinone 8 [cytosol] => NAD [cytosol] + 2 H+ [extracellular space] + Menaquinol 8 [cytosol]. NADH dehydrogenase (menaquinone-8 & 2 protons) (EC 1.6.5.3), encoded by DGO_RS06005.
- Glycerol-3-phosphate + Menaquinone 8 => Glycerone-phosphate + Menaquinol 8 in the cytosol. glycerol-3-phosphate dehydrogenase (menaquinone-8) (EC 1.1.99.5), encoded by DGO_RS11680.
- L-Lactate + Menaquinone 8 => Pyruvate + Menaquinol 8 in the cytosol. L-Lactate dehydrogenase (menaquinone) (EC 1.1.2.3), encoded by DGO_RS00045.

Subsystem: Oxidative Phosphorylation